One subsystem of AGORA2 Clostridium botulinum A str ATCC 3502, a genome-scale metabolic model of Clostridium botulinum A str ATCC 3502, version 2.01: 9 reactions and 10 genes.

1. glutamate racemase, EC 5.1.1.3
   D-Glutamate ⇌ L-glutamate  (cytosol)
   Genes: 413999.7.3539.peg

2. L-Alanine Transaminase, EC 2.6.1.2
   2-Oxoglutarate + L-alanine ⇌ L-glutamate + Pyruvate  (cytosol)
   Genes: 413999.7.1775.peg

3. Glutamine Synthetase, EC 6.3.1.2
   ATP + L-glutamate + Ammonium → ADP + L-glutamine + H+ + phosphate  (cytosol)
   Genes: 413999.7.3540_20.peg

4. glutaminase, EC 1.4.1.13, 1.4.7.1, 3.5.1.2, 3.5.1.38, 4.3.3.6, 6.3.4.2, 6.3.5.2, 6.3.5.4, 6.3.5.5
   L-glutamine + H2O → L-glutamate + Ammonium  (cytosol)
   Genes: 413999.7.2793.peg

5. Glutamate Decarboxylase, EC 4.1.1.15
   L-glutamate + H+ → 4-Aminobutanoate + CO2  (cytosol)
   Genes: g.1398.peg.571 or g.1398.peg.2933

6. glutamate dehydrogenase (NAD), EC 1.4.1.4
   L-glutamate + H2O + NAD+ → 2-Oxoglutarate + H+ + NADH + Ammonium  (cytosol)
   Genes: 413999.7.1782_6.peg

7. glutamate dehydrogenase (NADP), EC 1.4.1.4
   L-glutamate + H2O + NADP+ ⇌ 2-Oxoglutarate + H+ + NADPH + Ammonium  (cytosol)
   Genes: 413999.7.1782_2.peg

8. L-Glutamate:NADP+ oxidoreductase (transaminating), EC 1.4.1.13
   2 L-glutamate + NADP+ ⇌ 2-Oxoglutarate + L-glutamine + H+ + NADPH  (cytosol)
   Genes: g.1398.peg.811 and g.1398.peg.2158

9. 1-pyrroline-5-carboxylate dehydrogenase, EC 1.5.1.12
   1-Pyrroline-5-carboxylate + 2 H2O + NAD+ → L-glutamate + H+ + NADH  (cytosol)

Subsystem: Glutamate metabolism